One subsystem of Neurona_GABA_Angarita2024 (gibbslab/GSMs), a genome-scale metabolic model of Homo sapiens: 238 reactions.

1. Metabolism (Formation/Degradation) of AlaArgCys
   2 Water + Alanyl-Arginyl-Cysteine <-> L-Alanine + L-Cysteine + L-Arginine  (cytosol)

2. Metabolism (Formation/Degradation) of AlaArgGly
   2 Water + Alanyl-Arginyl-Glycine <-> L-Alanine + Glycine + L-Arginine  (cytosol)

3. Metabolism (Formation/Degradation) of AlaAsnLeu
   2 Water + Alanyl-Asparaginyl-Leucine <-> L-Alanine + L-Asparagine + L-Leucine  (cytosol)

4. Metabolism (Formation/Degradation) of AlaGlyLys
   2 Water + Alanyl-Glycyl-Lysine <-> L-Alanine + Glycine + L-Lysine  (cytosol)

5. Metabolism (Formation/Degradation) of AlaHisAla
   2 Water + Alanyl-Histidyl-Alanine <-> 2 L-Alanine + L-Histidine  (cytosol)

6. Metabolism (Formation/Degradation) of AlaLysThr
   2 Water + Alanyl-Lysine-Threonine <-> L-Alanine + L-Threonine + L-Lysine  (cytosol)

7. Metabolism (Formation/Degradation) of ArgAlaPhe
   2 Water + Arginyl-Alanine-Phenylalanine <-> L-Alanine + L-Arginine + L-Phenylalanine  (cytosol)

8. Metabolism (Formation/Degradation) of ArgAlaThr
   2 Water + Arginyl-Alanyl-Threonine <-> L-Alanine + L-Threonine + L-Arginine  (cytosol)

9. Metabolism (Formation/Degradation) of AspAlaArg
   2 Water + Asparaginyl-Alanyl-Arginine <-> L-Aspartate + L-Alanine + L-Arginine  (cytosol)

10. Metabolism (Formation/Degradation) of GluTrpAla
   2 Water + Glutamyl-Tryptophanyl-Alanine <-> L-Glutamate + L-Alanine + L-Tryptophan  (cytosol)

11. Metabolism (Formation/Degradation) of HisGlnAla
   2 Water + Histidyl-Glutaminyl-Alanine <-> L-Alanine + L-Glutamine + L-Histidine  (cytosol)

12. Metabolism (Formation/Degradation) of HisLysAla
   2 Water + Histidyl-Lysyl-Alanine <-> L-Alanine + L-Lysine + L-Histidine  (cytosol)

13. Metabolism (Formation/Degradation) of LeuAlaArg
   2 Water + Leucyl-Alanyl-Arginine <-> L-Alanine + L-Arginine + L-Leucine  (cytosol)

14. Metabolism (Formation/Degradation) of PheLysAla
   2 Water + Phenylalanyl-Lysyl-Alanine <-> L-Alanine + L-Lysine + L-Phenylalanine  (cytosol)

15. Metabolism (Formation/Degradation) of SerArgAla
   2 Water + Seryl-Arginyl-Alanine <-> L-Alanine + L-Serine + L-Arginine  (cytosol)

16. Metabolism (Formation/Degradation) of TrpAlaPro
   2 Water + Tryptophanyl-Alanyl-Proline <-> L-Alanine + L-Tryptophan + L-Proline  (cytosol)

17. Metabolism (Formation/Degradation) of TrpArgAla
   2 Water + Tryptophanyl-Arginyl-Alanine <-> L-Alanine + L-Arginine + L-Tryptophan  (cytosol)

18. Metabolism (Formation/Degradation) of TyrAla
   Water + Tyrosyl-Alanine <-> L-Alanine + L-Tyrosine  (cytosol)

19. Metabolism (Formation/Degradation) of TyrAlaPhe
   2 Water + Tyrosyl-Alaninyl-Phenylalanine <-> L-Alanine + L-Tyrosine + L-Phenylalanine  (cytosol)

20. Metabolism (Formation/Degradation) of ArgLeuPhe
   2 Water + Arginyl-Leucyl-Phenylalanine <-> L-Arginine + L-Leucine + L-Phenylalanine  (cytosol)

21. Metabolism (Formation/Degradation) of ArgAlaAla
   L-Arginine + D-Alanyl-D-Alanine <-> Water + Arginyl-Alanyl-Alanine  (cytosol)

22. Metabolism (Formation/Degradation) of ArgArg
   Water + Arginyl-Arginine <-> 2 L-Arginine  (cytosol)

23. Metabolism (Formation/Degradation) of ArgArgLys
   2 Water + Arginyl-Arginyl-Lysine <-> L-Lysine + 2 L-Arginine  (cytosol)

24. Metabolism (Formation/Degradation) of ArgArgMet
   2 Water + Arginyl-Arginyl-Metheonine <-> 2 L-Arginine + L-Methionine  (cytosol)

25. Metabolism (Formation/Degradation) of ArgCysSer
   2 Water + Arginyl-Cystinyl-Serine <-> L-Cysteine + L-Serine + L-Arginine  (cytosol)

26. Metabolism (Formation/Degradation) of ArgGluGlu
   2 Water + Arginyl-Glutamyl-Glutamate <-> 2 L-Glutamate + L-Arginine  (cytosol)

27. Metabolism (Formation/Degradation) of ArgGluPro
   2 Water + Arginyl-Glutamyl-Proline <-> L-Glutamate + L-Arginine + L-Proline  (cytosol)

28. Metabolism (Formation/Degradation) of ArgGlyGly
   L-Arginine + Glycyl-Glycine <-> Water + Arginyl-Glycyl-Glycine  (cytosol)

29. Metabolism (Formation/Degradation) of ArgHisThr
   2 Water + Arginyl-Histidyl-Threonine <-> L-Threonine + L-Arginine + L-Histidine  (cytosol)

30. Metabolism (Formation/Degradation) of ArgLysAsp
   2 Water + Arginyl-Lysyl-Aspartate <-> L-Aspartate + L-Lysine + L-Arginine  (cytosol)

31. Metabolism (Formation/Degradation) of ArgPheArg
   2 Water + Arginyl-Phenylalanine-Arginine <-> 2 L-Arginine + L-Phenylalanine  (cytosol)

32. Metabolism (Formation/Degradation) of ArgProMet
   2 Water + Arginyl-Prolyl-Methionine <-> L-Arginine + L-Methionine + L-Proline  (cytosol)

33. Metabolism (Formation/Degradation) of ArgProThr
   2 Water + Arginyl-Prolyl-Threonine <-> L-Threonine + L-Arginine + L-Proline  (cytosol)

34. Metabolism (Formation/Degradation) of ArgSerSer
   2 Water + Arginyl-Seryl-Serine <-> 2 L-Serine + L-Arginine  (cytosol)

35. Metabolism (Formation/Degradation) of ArgtyrVal
   2 Water + Argtyrval <-> L-Arginine + L-Tyrosine + L-Valine  (cytosol)

36. Metabolism (Formation/Degradation) of ArgValCys
   2 Water + Arginyl-Valyl-Cysteine <-> L-Cysteine + L-Arginine + L-Valine  (cytosol)

37. Metabolism (Formation/Degradation) of ArgValTrp
   2 Water + Arginyl-Valyl-Tryptophan <-> L-Arginine + L-Tryptophan + L-Valine  (cytosol)

38. Metabolism (Formation/Degradation) of GluArgLeu
   2 Water + Glutaminyl-Arginyl-Leucine <-> L-Glutamate + L-Arginine + L-Leucine  (cytosol)

39. Metabolism (Formation/Degradation) of HisArgCys
   2 Water + Histidyl-Arginyl-Cysteine <-> L-Cysteine + L-Arginine + L-Histidine  (cytosol)

40. Metabolism (Formation/Degradation) of HisArgSer
   2 Water + Histidyl-Arginyl-Serine <-> L-Serine + L-Arginine + L-Histidine  (cytosol)

41. Metabolism (Formation/Degradation) of HisPheArg
   2 Water + Histidyl-Phenylalanyl-Arginine <-> L-Arginine + L-Histidine + L-Phenylalanine  (cytosol)

42. Metabolism (Formation/Degradation) of IleArgIle
   2 Water + Isoleucyl-Arginyl-Isoleucine <-> L-Arginine + 2 L-Isoleucine  (cytosol)

43. Metabolism (Formation/Degradation) of IleGlyArg
   2 Water + Isolecyl-Glycyl-Arginine <-> Glycine + L-Arginine + L-Isoleucine  (cytosol)

44. Metabolism (Formation/Degradation) of IleSerArg
   2 Water + Isolecyl-Seryl-Arginine <-> L-Serine + L-Arginine + L-Isoleucine  (cytosol)

45. Metabolism (Formation/Degradation) of LeuProArg
   2 Water + Leucyl-Prolyl-Arginine <-> L-Arginine + L-Leucine + L-Proline  (cytosol)

46. Metabolism (Formation/Degradation) of LeuTrpArg
   2 Water + Leucyl-Tryptophanyl-Arginine <-> L-Arginine + L-Leucine + L-Tryptophan  (cytosol)

47. Metabolism (Formation/Degradation) of LysArgLeu
   2 Water + Proton + Lysyl-Arginyl-Leucine <-> L-Lysine + L-Arginine + L-Leucine  (cytosol)

48. Metabolism (Formation/Degradation) of LysTrpArg
   2 Water + Lysyl-Tryptophanyl-Arginine <-> L-Lysine + L-Arginine + L-Tryptophan  (cytosol)

49. Metabolism (Formation/Degradation) of MetArgLeu
   2 Water + Methionyl-Arginyl-Leucine <-> L-Arginine + L-Methionine + L-Leucine  (cytosol)

50. Metabolism (Formation/Degradation) of MetGlyArg
   2 Water + Methionyl-Glycyl-Arginine <-> Glycine + L-Arginine + L-Methionine  (cytosol)

51. Metabolism (Formation/Degradation) of MetPheArg
   2 Water + Methionyl-Phenylalanyl-Arginine <-> L-Arginine + L-Methionine + L-Phenylalanine  (cytosol)

52. Metabolism (Formation/Degradation) of PheProArg
   2 Water + Phenylalanyl-Prolyl-Arginine <-> L-Arginine + L-Phenylalanine + L-Proline  (cytosol)

53. Metabolism (Formation/Degradation) of ProArgAsp
   2 Water + Prolyl-Arginyl-Aspartate <-> L-Aspartate + L-Arginine + L-Proline  (cytosol)

54. Metabolism (Formation/Degradation) of ProArgCys
   2 Water + Prolyl-Arginyl-Cysteine <-> L-Cysteine + L-Arginine + L-Proline  (cytosol)

55. Metabolism (Formation/Degradation) of ProLeuArg
   2 Water + Prolyl-Leucyl-Arginine <-> L-Arginine + L-Leucine + L-Proline  (cytosol)

56. Metabolism (Formation/Degradation) of ProProArg
   2 Water + Prolyl-Prolyl-Arginine <-> L-Arginine + 2 L-Proline  (cytosol)

57. Metabolism (Formation/Degradation) of SerArgTrp
   2 Water + Seryl-Arginyl-Tryptophan <-> L-Serine + L-Arginine + L-Tryptophan  (cytosol)

58. Metabolism (Formation/Degradation) of SerCysArg
   2 Water + Seryl-Cysteinyl-Arginine <-> L-Cysteine + L-Serine + L-Arginine  (cytosol)

59. Metabolism (Formation/Degradation) of ThrArgtyr
   2 Water + Threonyl-Arginyl-Tyrosine <-> L-Threonine + L-Arginine + L-Tyrosine  (cytosol)

60. Metabolism (Formation/Degradation) of ThrIleArg
   2 Water + Threonyl-Isoleucyl-Arginine <-> L-Threonine + L-Arginine + L-Isoleucine  (cytosol)

61. Metabolism (Formation/Degradation) of ThrMetArg
   2 Water + Threonyl-Methionyl-Arginine <-> L-Threonine + L-Arginine + L-Methionine  (cytosol)

62. Metabolism (Formation/Degradation) of ThrPheArg
   2 Water + Threonyl-Phenylalanyl-Arginine <-> L-Threonine + L-Arginine + L-Phenylalanine  (cytosol)

63. Metabolism (Formation/Degradation) of ThrSerArg
   2 Water + Threonyl-Seryl-Arginine <-> L-Serine + L-Threonine + L-Arginine  (cytosol)

64. Metabolism (Formation/Degradation) of ThrThrArg
   2 Water + Threonyl-Threonyl-Arginine <-> 2 L-Threonine + L-Arginine  (cytosol)

65. Metabolism (Formation/Degradation) of TrpMetArg
   2 Water + Tryptophanyl-Methionyl-Arginine <-> L-Arginine + L-Methionine + L-Tryptophan  (cytosol)

66. Metabolism (Formation/Degradation) of TyrArgGlu
   2 Water + Tyrosyl-Arginyl-Glutamate <-> L-Glutamate + L-Arginine + L-Tyrosine  (cytosol)

67. Metabolism (Formation/Degradation) of TyrArgSer
   2 Water + Tyrosyl-Arginyl-Serine <-> L-Serine + L-Arginine + L-Tyrosine  (cytosol)

68. Metabolism (Formation/Degradation) of TyrAspArg
   2 Water + Tyrosyl-Aspartyl-Arginine <-> L-Aspartate + L-Arginine + L-Tyrosine  (cytosol)

69. Metabolism (Formation/Degradation) of TyrLeuArg
   2 Water + Tyrosyl-Leucyl-Arginine <-> L-Arginine + L-Tyrosine + L-Leucine  (cytosol)

70. Metabolism (Formation/Degradation) of ValArgGly
   2 Water + Valyl-Arginyl-Glycine <-> Glycine + L-Arginine + L-Valine  (cytosol)

71. Metabolism (Formation/Degradation) of ValPheArg
   2 Water + Valyl-Phenylalanyl-Arginine <-> L-Arginine + L-Phenylalanine + L-Valine  (cytosol)

72. Metabolism (Formation/Degradation) of ValSerArg
   2 Water + Valyl-Seryl-Arginine <-> L-Serine + L-Arginine + L-Valine  (cytosol)

73. Metabolism (Formation/Degradation) of CysSerMet
   2 Water + Cystyl-Seryl-Methionine <-> L-Cysteine + L-Serine + L-Methionine  (cytosol)

74. Metabolism (Formation/Degradation) of AsnCysCys
   2 Water + Asparaginyl-Cysteinyl-Cysteine <-> L-Asparagine + 2 L-Cysteine  (cytosol)

75. Metabolism (Formation/Degradation) of AsnMetPro
   2 Water + Asparaginyl-Methionyl-Proline <-> L-Asparagine + L-Methionine + L-Proline  (cytosol)

76. Metabolism (Formation/Degradation) of AsnPheAsp
   2 Water + Asparaginyl-Phenylalanyl-Aspartate <-> L-Aspartate + L-Asparagine + L-Phenylalanine  (cytosol)

77. Metabolism (Formation/Degradation) of AsnPheCys
   2 Water + Asparaginyl-Phenylalanyl-Cysteine <-> L-Asparagine + L-Cysteine + L-Phenylalanine  (cytosol)

78. Metabolism (Formation/Degradation) of AsntyrGly
   2 Water + Asparaginyl-Tyrosyl-Glycine <-> L-Asparagine + Glycine + L-Tyrosine  (cytosol)

79. Metabolism (Formation/Degradation) of AsntyrPhe
   2 Water + Asparaginyl-Tyrosyl-Phenylalanine <-> L-Asparagine + L-Tyrosine + L-Phenylalanine  (cytosol)

80. Metabolism (Formation/Degradation) of AsntyrThr
   2 Water + Asparaginyl-Tyrosyl-Threonine <-> L-Asparagine + L-Threonine + L-Tyrosine  (cytosol)

81. Metabolism (Formation/Degradation) of AspAsnGlu
   2 Water + Aspartyl-Asparaginyl-Glutamate <-> L-Glutamate + L-Aspartate + L-Asparagine  (cytosol)

82. Metabolism (Formation/Degradation) of AspValAsn
   2 Water + Aspartyl-Valyl-Asparagine <-> L-Aspartate + L-Asparagine + L-Valine  (cytosol)

83. Metabolism (Formation/Degradation) of CysAsnMet
   2 Water + Cystyl-Asparaginyl-Methionine <-> L-Asparagine + L-Cysteine + L-Methionine  (cytosol)

84. Metabolism (Formation/Degradation) of CystyrAsn
   2 Water + Cystyl-Tyrosyl-Asparagine <-> L-Asparagine + L-Cysteine + L-Tyrosine  (cytosol)

85. Metabolism (Formation/Degradation) of GlnAsnGln
   2 Water + Glutaminyl-Asparaginyl-Glutamine <-> L-Asparagine + 2 L-Glutamine  (cytosol)

86. Metabolism (Formation/Degradation) of GluAsnLeu
   2 Water + Glutaminyl-Asparaginyl-Leucine <-> L-Glutamate + L-Asparagine + L-Leucine  (cytosol)

87. Metabolism (Formation/Degradation) of GlyHisAsn
   2 Water + Glycyl-Histidyl-Asparagine <-> L-Asparagine + Glycine + L-Histidine  (cytosol)

88. Metabolism (Formation/Degradation) of IleAsnHis
   2 Water + Isoleucyl-Asparaginyl-Histidine <-> L-Asparagine + L-Histidine + L-Isoleucine  (cytosol)

89. Metabolism (Formation/Degradation) of LeuAsnAsp
   2 Water + Leucyl-Asparaginyl-Aspartate <-> L-Aspartate + L-Asparagine + L-Leucine  (cytosol)

90. Metabolism (Formation/Degradation) of MetAsntyr
   2 Water + Methionyl-Asparaginyl-Tyrosine <-> L-Asparagine + L-Methionine + L-Tyrosine  (cytosol)

91. Metabolism (Formation/Degradation) of PheAsnMet
   2 Water + Phenylalanyl-Asparaginyl-Methionine <-> L-Asparagine + L-Methionine + L-Phenylalanine  (cytosol)

92. Metabolism (Formation/Degradation) of PhePheAsn
   2 Water + Phenylalanyl-Phenylalaninyl-Asparagine <-> L-Asparagine + 2 L-Phenylalanine  (cytosol)

93. Metabolism (Formation/Degradation) of ProAsnCys
   2 Water + Prolyl-Asparaginyl-Cysteine <-> L-Asparagine + L-Cysteine + L-Proline  (cytosol)

94. Metabolism (Formation/Degradation) of ThrAsntyr
   2 Water + Threonyl-Asparaginyl-Tyrosine <-> L-Asparagine + L-Threonine + L-Tyrosine  (cytosol)

95. Metabolism (Formation/Degradation) of ValHisAsn
   2 Water + Valyl-Histidyl-Asparagine <-> L-Asparagine + L-Histidine + L-Valine  (cytosol)

96. Metabolism (Formation/Degradation) of AspHisCys
   2 Water + Aspartyl-Histidyl-Cysteine <-> L-Aspartate + L-Cysteine + L-Histidine  (cytosol)

97. Metabolism (Formation/Degradation) of AspGlu
   Water + Aspartyl-Glutamate <-> L-Glutamate + L-Aspartate  (cytosol)

98. Metabolism (Formation/Degradation) of AspGluPro
   2 Water + Aspartyl-Glutamyl-Proline <-> L-Glutamate + L-Aspartate + L-Proline  (cytosol)

99. Metabolism (Formation/Degradation) of AspGluTrp
   2 Water + Aspartyl-Glutamyl-Tryptophan <-> L-Glutamate + L-Aspartate + L-Tryptophan  (cytosol)

100. Metabolism (Formation/Degradation) of AspHisPro
   2 Water + Aspartyl-Histidyl-Proline <-> L-Aspartate + L-Histidine + L-Proline  (cytosol)

101. Metabolism (Formation/Degradation) of AspLysGlu
   2 Water + Aspartyl-Lysyl-Glutamate <-> L-Glutamate + L-Aspartate + L-Lysine  (cytosol)

102. Metabolism (Formation/Degradation) of AspLysHis
   2 Water + Aspartyl-Lysyl-Histidine <-> L-Aspartate + L-Lysine + L-Histidine  (cytosol)

103. Metabolism (Formation/Degradation) of AspMetAsp
   2 Water + Aspartyl-Methionyl-Aspartate <-> 2 L-Aspartate + L-Methionine  (cytosol)

104. Metabolism (Formation/Degradation) of AspProLys
   2 Water + Aspartyl-Prolyl-Lysine <-> L-Aspartate + L-Lysine + L-Proline  (cytosol)

105. Metabolism (Formation/Degradation) of CysAspPhe
   2 Water + Cystyl-Aspartyl-Phenylalanine <-> L-Aspartate + L-Cysteine + L-Phenylalanine  (cytosol)

106. Metabolism (Formation/Degradation) of HisAsp
   Water + Histidyl-Aspartate <-> L-Aspartate + L-Histidine  (cytosol)

107. Metabolism (Formation/Degradation) of IleAsp
   Water + Isolecyl-Aspartate <-> L-Aspartate + L-Isoleucine  (cytosol)

108. Metabolism (Formation/Degradation) of LeuAspLys
   2 Water + Leucyl-Aspartyl-Lysine <-> L-Aspartate + L-Lysine + L-Leucine  (cytosol)

109. Metabolism (Formation/Degradation) of PheAsp
   Water + Phenylalanyl-Aspartate <-> L-Aspartate + L-Phenylalanine  (cytosol)

110. Metabolism (Formation/Degradation) of PheLeuAsp
   2 Water + Phenylalanyl-Leucyl-Aspartate <-> L-Aspartate + L-Leucine + L-Phenylalanine  (cytosol)

111. Metabolism (Formation/Degradation) of TrpAspAsp
   2 Water + Tryptophanyl-Aspartyl-Aspartate <-> 2 L-Aspartate + L-Tryptophan  (cytosol)

112. Metabolism (Formation/Degradation) of TrpValAsp
   2 Water + Tryptophanyl-Valyl-Aspartate <-> L-Aspartate + L-Tryptophan + L-Valine  (cytosol)

113. Metabolism (Formation/Degradation) of TrpGlyAsp
   2 Water + Tryptophanyl-Glycyl-Aspartate <-> L-Aspartate + Glycine + L-Tryptophan  (cytosol)

114. Metabolism (Formation/Degradation) of GlyHisLys
   2 Water + Glycyl-Histidyl-Lysine <-> Glycine + L-Lysine + L-Histidine  (cytosol)

115. Metabolism (Formation/Degradation) of GlyLysCys
   2 Water + Glycyl-Lysyl-Cysteine <-> L-Cysteine + Glycine + L-Lysine  (cytosol)

116. Metabolism (Formation/Degradation) of CysCys
   Water + Cystyl-Cysteine <-> 2 L-Cysteine  (cytosol)

117. Metabolism (Formation/Degradation) of CysGlnMet
   2 Water + Cystyl-Glutaminyl-Methionine <-> L-Cysteine + L-Glutamine + L-Methionine  (cytosol)

118. Metabolism (Formation/Degradation) of CysGluHis
   2 Water + Cystyl-Glutamyl-Histidine <-> L-Glutamate + L-Cysteine + L-Histidine  (cytosol)

119. Metabolism (Formation/Degradation) of CysGluTrp
   2 Water + Cystyl-Glutamyl-Tryptophan <-> L-Glutamate + L-Cysteine + L-Tryptophan  (cytosol)

120. Metabolism (Formation/Degradation) of CysLeuThr
   2 Water + Cystyl-Leucyl-Threonine <-> L-Cysteine + L-Threonine + L-Leucine  (cytosol)

121. Metabolism (Formation/Degradation) of HisCysCys
   2 Water + Histidyl-Cystyl-Cysteine <-> 2 L-Cysteine + L-Histidine  (cytosol)

122. Metabolism (Formation/Degradation) of LysCysHis
   2 Water + Lysyl-Cysteinyl-Histidine <-> L-Cysteine + L-Lysine + L-Histidine  (cytosol)

123. Metabolism (Formation/Degradation) of ProCys
   Water + Prolyl-Cysteine <-> L-Cysteine + L-Proline  (cytosol)

124. Metabolism (Formation/Degradation) of TyrCysGly
   2 Water + Tyrosyl-Cysteinyl-Glycine <-> L-Cysteine + Glycine + L-Tyrosine  (cytosol)

125. Metabolism (Formation/Degradation) of TyrCysThr
   2 Water + Tyrosyl-Cysteinyl-Threonine <-> L-Cysteine + L-Threonine + L-Tyrosine  (cytosol)

126. Metabolism (Formation/Degradation) of GluThr
   Water + Glutamyl-Threonine <-> L-Glutamate + L-Threonine  (cytosol)

127. Metabolism (Formation/Degradation) of GlnProGlu
   2 Water + Glutaminyl-Prolyl-Glutamate <-> L-Glutamate + L-Glutamine + L-Proline  (cytosol)

128. Metabolism (Formation/Degradation) of GlnHisHis
   2 Water + Glutaminyl-Histidyl-Histidine <-> L-Glutamine + 2 L-Histidine  (cytosol)

129. Metabolism (Formation/Degradation) of GlnHisLys
   2 Water + Glutaminyl-Histidyl-Lysine <-> L-Glutamine + L-Lysine + L-Histidine  (cytosol)

130. Metabolism (Formation/Degradation) of GlnLysLys
   2 Water + Glutaminyl-Lysyl-Lysine <-> L-Glutamine + 2 L-Lysine  (cytosol)

131. Metabolism (Formation/Degradation) of GlnLysTrp
   2 Water + Glutaminyl-Lysyl-Tryptophan <-> L-Glutamine + L-Lysine + L-Tryptophan  (cytosol)

132. Metabolism (Formation/Degradation) of GlnTrpGlu
   2 Water + Glutaminyl-Tryptophanyl-Glutamate <-> L-Glutamate + L-Glutamine + L-Tryptophan  (cytosol)

133. Metabolism (Formation/Degradation) of GlntyrLeu
   2 Water + Glutaminyl-Tyrosyl-Leucine <-> L-Glutamine + L-Tyrosine + L-Leucine  (cytosol)

134. Metabolism (Formation/Degradation) of HisGluGln
   2 Water + Histidyl-Glutamyl-Glutamine <-> L-Glutamate + L-Glutamine + L-Histidine  (cytosol)

135. Metabolism (Formation/Degradation) of HisMetGln
   2 Water + Histidyl-Methionyl-Glutamine <-> L-Glutamine + L-Methionine + L-Histidine  (cytosol)

136. Metabolism (Formation/Degradation) of LysGlnPhe
   2 Water + Lysyl-Glutaminyl-Phenylalanine <-> L-Glutamine + L-Lysine + L-Phenylalanine  (cytosol)

137. Metabolism (Formation/Degradation) of MetGlntyr
   2 Water + Methionyl-Glutaminyl-Tyrosine <-> L-Glutamine + L-Methionine + L-Tyrosine  (cytosol)

138. Metabolism (Formation/Degradation) of PheGlnPhe
   2 Water + Phenylalanyl-Glutaminyl-Phenylalanine <-> L-Glutamine + 2 L-Phenylalanine  (cytosol)

139. Metabolism (Formation/Degradation) of PhetyrGln
   2 Water + Phenylalanyl-Tyrosinyl-Glutamine <-> L-Glutamine + L-Tyrosine + L-Phenylalanine  (cytosol)

140. Metabolism (Formation/Degradation) of ProGlnPro
   2 Water + Prolyl-Glutaminyl-Proline <-> L-Glutamine + 2 L-Proline  (cytosol)

141. Metabolism (Formation/Degradation) of ProValGln
   2 Water + Prolyl-Valyl-Glutamine <-> L-Glutamine + L-Proline + L-Valine  (cytosol)

142. Metabolism (Formation/Degradation) of ThrGlnGlu
   2 Water + Threonyl-Glutaminyl-Glutamate <-> L-Glutamate + L-Glutamine + L-Threonine  (cytosol)

143. Metabolism (Formation/Degradation) of ThrGlntyr
   2 Water + Threonyl-Glutaminyl-Tyrosine <-> L-Glutamine + L-Threonine + L-Tyrosine  (cytosol)

144. Metabolism (Formation/Degradation) of TrpGlnGln
   2 Water + Tryptophanyl-Glutaminyl-Glutamine <-> 2 L-Glutamine + L-Tryptophan  (cytosol)

145. Metabolism (Formation/Degradation) of TrptyrGln
   2 Water + Tryptophanyl-Tyrosyl-Glutamine <-> L-Glutamine + L-Tyrosine + L-Tryptophan  (cytosol)

146. Metabolism (Formation/Degradation) of HisTrpHis
   2 Water + Histidyl-Tryptophanyl-Histidine <-> 2 L-Histidine + L-Tryptophan  (cytosol)

147. Metabolism (Formation/Degradation) of GluMetHis
   2 Water + Glutamyl-Methioninyl-Histidine <-> L-Glutamate + L-Methionine + L-Histidine  (cytosol)

148. Metabolism (Formation/Degradation) of GluGlu
   Water + Glutamyl-Glutamate <-> 2 L-Glutamate  (cytosol)

149. Metabolism (Formation/Degradation) of GluIleLys
   2 Water + Glutamyl-Isoleucyl-Lysine <-> L-Glutamate + L-Lysine + L-Isoleucine  (cytosol)

150. Metabolism (Formation/Degradation) of GluLeu
   Water + Glutamyl-Leucine <-> L-Glutamate + L-Leucine  (cytosol)

151. Metabolism (Formation/Degradation) of GluMet
   Water + Glutamyl-Methionine <-> L-Glutamate + L-Methionine  (cytosol)

152. Metabolism (Formation/Degradation) of GluThrLys
   2 Water + Glutamyl-Threonyl-Lysine <-> L-Glutamate + L-Threonine + L-Lysine  (cytosol)

153. Metabolism (Formation/Degradation) of HisGlu
   Water + Histidyl-Glutamate <-> L-Glutamate + L-Histidine  (cytosol)

154. Metabolism (Formation/Degradation) of HisLysGlu
   2 Water + Histidyl-Lysyl-Glutamate <-> L-Glutamate + L-Lysine + L-Histidine  (cytosol)

155. Metabolism (Formation/Degradation) of LysGluGlu
   2 Water + Lysyl-Glutamyl-Glutamate <-> 2 L-Glutamate + L-Lysine  (cytosol)

156. Metabolism (Formation/Degradation) of ProGluLys
   2 Water + Prolyl-Glutamatsyl-Lysine <-> L-Glutamate + L-Lysine + L-Proline  (cytosol)

157. Metabolism (Formation/Degradation) of SerGlyGlu
   2 Water + Seryl-Glycyl-Glutamate <-> L-Glutamate + Glycine + L-Serine  (cytosol)

158. Metabolism (Formation/Degradation) of TrpGluGly
   2 Water + Tryptophanyl-Glutamyl-Glycine <-> L-Glutamate + Glycine + L-Tryptophan  (cytosol)

159. Metabolism (Formation/Degradation) of TrpGluLeu
   2 Water + Tryptophanyl-Glutamyl-Leucine <-> L-Glutamate + L-Leucine + L-Tryptophan  (cytosol)

160. Metabolism (Formation/Degradation) of TrpGluPro
   2 Water + Tryptophanyl-Glutamyl-Proline <-> L-Glutamate + L-Tryptophan + L-Proline  (cytosol)

161. Metabolism (Formation/Degradation) of TrpGlutyr
   2 Water + Tryptophanyl-Glutamyl-Tyrosine <-> L-Glutamate + L-Tyrosine + L-Tryptophan  (cytosol)

162. Metabolism (Formation/Degradation) of TrpThrGlu
   2 Water + Tryptophanyl-Threonyl-Glutamate <-> L-Glutamate + L-Threonine + L-Tryptophan  (cytosol)

163. Metabolism (Formation/Degradation) of TyrGlu
   Water + Tyrosyl-Glutamate <-> L-Glutamate + L-Tyrosine  (cytosol)

164. Metabolism (Formation/Degradation) of GlytyrLys
   2 Water + Glycyl-Tyrosyl-Lysine <-> Glycine + L-Lysine + L-Tyrosine  (cytosol)

165. Metabolism (Formation/Degradation) of GlyLysPhe
   2 Water + Glycyl-Lysyl-Phenylalanine <-> Glycine + L-Lysine + L-Phenylalanine  (cytosol)

166. Metabolism (Formation/Degradation) of GlyValHis
   2 Water + Glycyl-Valyl-Histidine <-> Glycine + L-Histidine + L-Valine  (cytosol)

167. Metabolism (Formation/Degradation) of HisGlyLys
   2 Water + Histidyl-Lysyl-Lysine <-> Glycine + L-Lysine + L-Histidine  (cytosol)

168. Metabolism (Formation/Degradation) of TrpGlyVal
   2 Water + Tryptophanyl-Glycyl-Valine <-> Glycine + L-Tryptophan + L-Valine  (cytosol)

169. Metabolism (Formation/Degradation) of IleTrptyr
   2 Water + Isolecyl-Tryptophanyl-Tyrosine <-> L-Tyrosine + L-Isoleucine + L-Tryptophan  (cytosol)

170. Metabolism (Formation/Degradation) of HisLysIle
   2 Water + Histidyl-Lysyl-Isoleucine <-> L-Lysine + L-Histidine + L-Isoleucine  (cytosol)

171. Metabolism (Formation/Degradation) of HisHisLys
   2 Water + Histidyl-Histidyl-Lysine <-> L-Lysine + 2 L-Histidine  (cytosol)

172. Metabolism (Formation/Degradation) of HisLysThr
   2 Water + Histidyl-Lysyl-Threonine <-> L-Threonine + L-Lysine + L-Histidine  (cytosol)

173. Metabolism (Formation/Degradation) of HisLysVal
   2 Water + Histidyl-Lysyl-Valine <-> L-Lysine + L-Histidine + L-Valine  (cytosol)

174. Metabolism (Formation/Degradation) of HisMet
   Water + Histidyl-Methionine <-> L-Methionine + L-Histidine  (cytosol)

175. Metabolism (Formation/Degradation) of HisProLys
   2 Water + Histidyl-Prolyl-Lysine <-> L-Lysine + L-Histidine + L-Proline  (cytosol)

176. Metabolism (Formation/Degradation) of MetHisLys
   2 Water + Methionyl-Histidyl-Lysine <-> L-Lysine + L-Methionine + L-Histidine  (cytosol)

177. Metabolism (Formation/Degradation) of PheLeuHis
   2 Water + Phenylalanyl-Leucyl-Histidine <-> L-Histidine + L-Leucine + L-Phenylalanine  (cytosol)

178. Metabolism (Formation/Degradation) of ProHis
   Water + Prolyl-Histidine <-> L-Histidine + L-Proline  (cytosol)

179. Metabolism (Formation/Degradation) of ProHistyr
   2 Water + Prolyl-Histidyl-Tyrosine <-> Proton + L-Histidine + L-Tyrosine + L-Proline  (cytosol)

180. Metabolism (Formation/Degradation) of SerLysHis
   2 Water + Seryl-Lysyl-Histidine <-> L-Serine + L-Lysine + L-Histidine  (cytosol)

181. Metabolism (Formation/Degradation) of SerTrpHis
   2 Water + Seryl-Tryptophanyl-Histidine <-> L-Serine + L-Histidine + L-Tryptophan  (cytosol)

182. Metabolism (Formation/Degradation) of ThrHisHis
   2 Water + Threonyl-Histidinyl-Histidine <-> L-Threonine + 2 L-Histidine  (cytosol)

183. Metabolism (Formation/Degradation) of TrpHisMet
   2 Water + Tryptophanyl-Histidyl-Methionine <-> L-Methionine + L-Histidine + L-Tryptophan  (cytosol)

184. Metabolism (Formation/Degradation) of MetMetIle
   2 Water + Methionyl-Methionyl-Isoleucine <-> 2 L-Methionine + L-Isoleucine  (cytosol)

185. Metabolism (Formation/Degradation) of IleProLys
   2 Water + Isolecyl-Prolyl-Lysine <-> L-Lysine + L-Isoleucine + L-Proline  (cytosol)

186. Metabolism (Formation/Degradation) of LysPheIle
   2 Water + Lysyl-Phenylalanyl-Isoleucine <-> L-Lysine + L-Isoleucine + L-Phenylalanine  (cytosol)

187. Metabolism (Formation/Degradation) of LystyrIle
   2 Water + Lysyl-Tyrosyl-Isoleucine <-> L-Lysine + L-Tyrosine + L-Isoleucine  (cytosol)

188. Metabolism (Formation/Degradation) of TrpIleLys
   2 Water + Tryptophanyl-Isoleucyl-Lysine <-> L-Lysine + L-Isoleucine + L-Tryptophan  (cytosol)

189. Metabolism (Formation/Degradation) of TrpIleTrp
   2 Water + Tryptophanyl-Isoleucyl-Tryptophan <-> L-Isoleucine + 2 L-Tryptophan  (cytosol)

190. Metabolism (Formation/Degradation) of TrpThrIle
   2 Water + Tryptophanyl-Threonyl-Isoleucine <-> L-Threonine + L-Isoleucine + L-Tryptophan  (cytosol)

191. Metabolism (Formation/Degradation) of PhePheThr
   2 Water + Phenylalanyl-Phenylalaninyl-Threonine <-> L-Threonine + 2 L-Phenylalanine  (cytosol)

192. Metabolism (Formation/Degradation) of LysValPhe
   2 Water + Lysyl-Valyl-Phenylalanine <-> L-Lysine + L-Phenylalanine + L-Valine  (cytosol)

193. Metabolism (Formation/Degradation) of LysLysLys
   2 Water + Lysyl-Lysyl-Lysine <-> 3 L-Lysine  (cytosol)

194. Metabolism (Formation/Degradation) of LysValTrp
   2 Water + Lysyl-Valyl-Tryptophan <-> L-Lysine + L-Tryptophan + L-Valine  (cytosol)

195. Metabolism (Formation/Degradation) of PheLysPro
   2 Water + Phenylalanyl-Lysyl-Proline <-> L-Lysine + L-Phenylalanine + L-Proline  (cytosol)

196. Metabolism (Formation/Degradation) of PheThrLys
   2 Water + Phenylalanyl-Threonyl-Lysine <-> L-Threonine + L-Lysine + L-Phenylalanine  (cytosol)

197. Metabolism (Formation/Degradation) of PhetyrLys
   2 Water + Phenylalanyl-Tyrosinyl-Lysine <-> L-Lysine + L-Tyrosine + L-Phenylalanine  (cytosol)

198. Metabolism (Formation/Degradation) of ProLysPro
   2 Water + Prolyl-Lysyl-Proline <-> L-Lysine + 2 L-Proline  (cytosol)

199. Metabolism (Formation/Degradation) of ProTrpLys
   2 Water + Prolyl-Tryptophanyl-Lysine <-> L-Lysine + L-Tryptophan + L-Proline  (cytosol)

200. Metabolism (Formation/Degradation) of SerPheLys
   2 Water + Seryl-Phenylalanyl-Lysine <-> L-Serine + L-Lysine + L-Phenylalanine  (cytosol)

201. Metabolism (Formation/Degradation) of TrpLys
   Water + Tryptophanyl-Lysine <-> L-Lysine + L-Tryptophan  (cytosol)

202. Metabolism (Formation/Degradation) of ValLystyr
   2 Water + Valyl-Lysyl-Tyrosine <-> L-Lysine + L-Tyrosine + L-Valine  (cytosol)

203. Metabolism (Formation/Degradation) of Leutyrtyr
   2 Water + Leucyl-Tyrosyl-Tyrosine <-> 2 L-Tyrosine + L-Leucine  (cytosol)

204. Metabolism (Formation/Degradation) of LeuLeuTrp
   2 Water + Leucyl-Leucyl-Tryptophan <-> 2 L-Leucine + L-Tryptophan  (cytosol)

205. Metabolism (Formation/Degradation) of LeuPro
   Water + Leucyl-Proline <-> L-Leucine + L-Proline  (cytosol)

206. Metabolism (Formation/Degradation) of LeuSerTrp
   2 Water + Leucyl-Seryl-Tryptophan <-> L-Serine + L-Leucine + L-Tryptophan  (cytosol)

207. Metabolism (Formation/Degradation) of LeuTrp
   Water + Leucyl-Tryptophan <-> L-Leucine + L-Tryptophan  (cytosol)

208. Metabolism (Formation/Degradation) of LeuVal
   Water + Leucyl-Valine <-> L-Leucine + L-Valine  (cytosol)

209. Metabolism (Formation/Degradation) of PheLeu
   Water + Phenylalanyl-Leucine <-> L-Leucine + L-Phenylalanine  (cytosol)

210. Metabolism (Formation/Degradation) of PheTrpLeu
   2 Water + Phenylalanyl-Tryptophanyl-Leucine <-> L-Leucine + L-Tryptophan + L-Phenylalanine  (cytosol)

211. Metabolism (Formation/Degradation) of TrpLeuVal
   2 Water + Tryptophanyl-Leucyl-Valine <-> L-Leucine + L-Tryptophan + L-Valine  (cytosol)

212. Metabolism (Formation/Degradation) of TrpProLeu
   2 Water + Tryptophanyl-Prolyl-Leucine <-> L-Leucine + L-Tryptophan + L-Proline  (cytosol)

213. Metabolism (Formation/Degradation) of ValLeuPhe
   2 Water + Valyl-Leucyl-Phenylalanine <-> L-Leucine + L-Phenylalanine + L-Valine  (cytosol)

214. Metabolism (Formation/Degradation) of MetTrpPhe
   2 Water + Methionyl-Tryptophanyl-Phenylalanine <-> L-Methionine + L-Tryptophan + L-Phenylalanine  (cytosol)

215. Metabolism (Formation/Degradation) of ThrtyrMet
   2 Water + Threonyl-Tyrosyl-Methionine <-> L-Threonine + L-Methionine + L-Tyrosine  (cytosol)

216. Metabolism (Formation/Degradation) of TrpMetVal
   2 Water + Tryptophanyl-Methionyl-Valine <-> L-Methionine + L-Tryptophan + L-Valine  (cytosol)

217. Metabolism (Formation/Degradation) of TyrValMet
   2 Water + Tyrosyl-Valyl-Methionine <-> L-Methionine + L-Tyrosine + L-Valine  (cytosol)

218. Metabolism (Formation/Degradation) of Phetyr
   Water + Phenylalanyl-Tyrosine <-> L-Tyrosine + L-Phenylalanine  (cytosol)

219. Metabolism (Formation/Degradation) of PhePhe
   Water + Phenylalanyl-Phenylalanine <-> 2 L-Phenylalanine  (cytosol)

220. Metabolism (Formation/Degradation) of PheSerTrp
   2 Water + Phenylalanyl-Seryl-Tryptophan <-> L-Serine + L-Tryptophan + L-Phenylalanine  (cytosol)

221. Metabolism (Formation/Degradation) of ProPhe
   Water + Prolyl-Phenylalanine <-> L-Phenylalanine + L-Proline  (cytosol)

222. Metabolism (Formation/Degradation) of TrpPhe
   Water + Tryptophanyl-Phenylalanine <-> L-Tryptophan + L-Phenylalanine  (cytosol)

223. Metabolism (Formation/Degradation) of TyrPhetyr
   2 Water + Tyrosyl-Phenylalanyl-Tyrosine <-> 2 L-Tyrosine + L-Phenylalanine  (cytosol)

224. Metabolism (Formation/Degradation) of TyrTrpPhe
   2 Water + Tyrosyl-Tryptophanyl-Phenylalanine <-> L-Tyrosine + L-Tryptophan + L-Phenylalanine  (cytosol)

225. Metabolism (Formation/Degradation) of ValTrpPhe
   2 Water + Valyl-Tryptophanyl-Phenylalanine <-> L-Tryptophan + L-Phenylalanine + L-Valine  (cytosol)

226. Metabolism (Formation/Degradation) of ProTrpThr
   2 Water + Prolyl-Tryptophanyl-Threonine <-> L-Threonine + L-Tryptophan + L-Proline  (cytosol)

227. Metabolism (Formation/Degradation) of ProProPro
   2 Water + Prolyl-Prolyl-Proline <-> 3 L-Proline  (cytosol)

228. Metabolism (Formation/Degradation) of TrpProVal
   2 Water + Tryptophanyl-Prolyl-Valine <-> L-Tryptophan + L-Proline + L-Valine  (cytosol)

229. Metabolism (Formation/Degradation) of ValProTrp
   2 Water + Valyl-Prolyl-Tryptophan <-> L-Tryptophan + L-Proline + L-Valine  (cytosol)

230. Metabolism (Formation/Degradation) of TrpGlyLeu
   L-Tryptophan + Glycylleucine <-> Water + Tryptophanyl-Glycyl-Leucine  (cytosol)

231. Metabolism (Formation/Degradation) of TrpGlyPhe
   L-Tryptophan + Glycyl-Phenylalanine <-> Water + Tryptophanyl-Glycyl-Phenylalanine  (cytosol)

232. Metabolism (Formation/Degradation) of TrpProGly
   L-Tryptophan + L-Prolinylglycine <-> Water + Proton + Tryptophanyl-Prolyl-Glycine  (cytosol)

233. Metabolism (Formation/Degradation) of TrpSertyr
   2 Water + Tryptophanyl-Seryl-Tyrosine <-> L-Serine + L-Tyrosine + L-Tryptophan  (cytosol)

234. Metabolism (Formation/Degradation) of TrpThrtyr
   2 Water + Tryptophanyl-Threonyl-Tyrosine <-> L-Threonine + L-Tyrosine + L-Tryptophan  (cytosol)

235. Metabolism (Formation/Degradation) of TyrThr
   Water + Tyrosyl-Threonine <-> L-Threonine + L-Tyrosine  (cytosol)

236. Metabolism (Formation/Degradation) of Trptyrtyr
   2 Water + Tryptophanyl-Tyrosyl-Tyrosine <-> 2 L-Tyrosine + L-Tryptophan  (cytosol)

237. Metabolism (Formation/Degradation) of ValTrpVal
   2 Water + Valyl-Tryptophanyl-Valine <-> L-Tryptophan + 2 L-Valine  (cytosol)

238. Metabolism (Formation/Degradation) of Tyrtyr
   Water + Tyrosyl-Tyrosine <-> 2 L-Tyrosine  (cytosol)

Subsystem: Peptide metabolism